574093.3 (emmamglass/PATHGENN): Transport
Organism: Streptococcus pneumoniae AP200
34 reactions.
The model file names no subsystems; reactions are grouped by the subsystem or pathway that their identifiers have in BiGG, VMH, KEGG or MetaCyc, so a group may be only a fragment of its pathway.

1. L-leucine transport via diffusion (extracellular to periplasm) (rxn08786_c)
   L-Leucine [extracellular] -> L-Leucine [cytosol]

2. L-arginine transport via diffusion (extracellular to periplasm) (rxn08155_c)
   L-Arginine [extracellular] -> L-Arginine [cytosol]

3. - (rxn32502_c)
   L-Glutamate [extracellular] + L-Proline [extracellular] -> L-Glutamate [cytosol] + L-Proline [cytosol]

4. magnesium transport in/out via permease (no H+) (rxn05616_c), EC 1.A.35.-.-
   Mg [extracellular] -> Mg [cytosol]

5. cobalt (Co+2) transport via diffusion (extracellular to periplasm) (rxn08241_c)
   Co2+ [extracellular] -> Co2+ [cytosol]

6. L-tyrosine transport via diffusion (extracellular to periplasm) (rxn09339_c)
   L-Tyrosine [extracellular] -> L-Tyrosine [cytosol]

7. cytosine transport via diffusion (extracellular to periplasm) (rxn08267_c)
   Cytosine [extracellular] -> Cytosine [cytosol]

8. L-lysine transport via diffusion (extracellular to periplasm) (rxn08856_c)
   L-Lysine [extracellular] -> L-Lysine [cytosol]

9. Folate Transport (Plasma Membrane) (rxn29888_c)
   Folate [extracellular] -> Folate [cytosol]

10. Pyridoxine active transporter (COG3601_c)
   Pyridoxol [extracellular] + H2O [cytosol] + ATP [cytosol] -> ADP [cytosol] + Phosphate [cytosol] + H+ [cytosol] + Pyridoxol [cytosol]

11. L-methionine transport via diffusion (extracellular to periplasm) (rxn08920_c)
   L-Methionine [extracellular] -> L-Methionine [cytosol]

12. L-cysteine transport via diffusion (extracellular to periplasm) (rxn08284_c)
   L-Cysteine [extracellular] -> L-Cysteine [cytosol]

13. tryptophan uptake (rxn05222_c)
   L-Tryptophan [extracellular] -> L-Tryptophan [cytosol]

14. Trans-Rxnbwi-115362.Ce.Maizeexp.Val_Val (rxn05245_c)
   L-Valine [extracellular] -> L-Valine [cytosol]

15. Riboflavin reversible mitochondrial transport (rxn09715_c)
   Riboflavin [extracellular] -> Riboflavin [cytosol]

16. TRANS-RXN0-240.cp (rxn29122_c)
   BIOT [extracellular] -> BIOT [cytosol]

17. phosphate transport via diffusion (extracellular to periplasm) (rxn09121_c)
   Phosphate [extracellular] -> Phosphate [cytosol]

18. Trans-Rxnavi-26433.Ce.Brachyexp.2-Deoxyribose_2-Deoxyribose (rxn29369_c)
   Thyminose [extracellular] -> Thyminose [cytosol]

19. Pantothenate sodium symporter (periplasm) (rxn09165_c)
   PAN [extracellular] + Na+ [extracellular] -> Na+ [cytosol] + PAN [cytosol]

20. chloride (Cl-1) transport via diffusion (extracellular to periplasm) (rxn08234_c)
   Cl- [extracellular] -> Cl- [cytosol]

21. L-isoleucine transport via diffusion (extracellular to periplasm) (rxn08747_c)
   L-Isoleucine [extracellular] -> L-Isoleucine [cytosol]

22. Hypoxanthine transport via diffusion (extracellular to periplasm) (rxn08737_c)
   HYXN [extracellular] -> HYXN [cytosol]

23. Potassium uptake (rxn05206_c), EC 1.A.1.-.-
   K+ [extracellular] -> K+ [cytosol]

24. manganese transport in via permease (no H+) (rxn08947_c)
   Mn2+ [extracellular] -> Mn2+ [cytosol]

25. Nicotinamide Transport (rxn10867_c)
   Nicotinamide [extracellular] -> Nicotinamide [cytosol]

26. L-histidine transport via diffusion (extracellular to periplasm) (rxn08721_c)
   L-Histidine [extracellular] -> L-Histidine [cytosol]

27. calcium (Ca+2) transport via diffusion (extracellular to periplasm) (rxn08186_c)
   Ca2+ [extracellular] -> Ca2+ [cytosol]

28. Trans-Rxnbwi-115362.Ce.Maizeexp.Asn_Asn (rxn05220_c)
   L-Asparagine [extracellular] -> L-Asparagine [cytosol]

29. Trans-Rxnbwi-115362.Ce.Maizeexp.Gly_Gly (rxn05218_c)
   Glycine [extracellular] -> Glycine [cytosol]

30. L-glutamine transport via diffusion (extracellular to periplasm) (rxn08625_c)
   L-Glutamine [extracellular] -> L-Glutamine [cytosol]

31. L-serine transport via diffusion (extracellular to periplasm) (rxn09248_c)
   L-Serine [extracellular] -> L-Serine [cytosol]

32. glucose transport via diffusion (extracellular to periplasm) (rxn08617_c)
   D-Glucose [extracellular] -> D-Glucose [cytosol]

33. L-threonine transport via diffusion (extracellular to periplasm) (rxn09307_c)
   L-Threonine [extracellular] -> L-Threonine [cytosol]

34. L-phenylalanine transport via diffusion (extracellular to periplasm) (rxn09118_c)
   L-Phenylalanine [extracellular] -> L-Phenylalanine [cytosol]